phaeogem Ectocarpus sp2 MALE: noradrenaline and adrenaline degradation
Organism: Ectocarpus
4 reactions and 2 genes.

reaction | equation | compartment | EC | gene rule | PMID
RXN-10906: S-Adenosyl-L-methionine:catechol O-methyltransferase | S-adenosyl-L-methionine + (R)-noradrenaline → normetanephrine + S-adenosyl-L-homocysteine + H+ | cytosol | - | (Ecto_sp2_M_contig5247_11751_1) or (Ecto_sp2_M_contig1234_1731_1) | -
RXN-10909: S-Adenosyl-L-methionine:catechol O-methyltransferase | S-adenosyl-L-methionine + (R)-adrenaline → metanephrine + S-adenosyl-L-homocysteine + H+ | cytosol | - | (Ecto_sp2_M_contig5247_11751_1) or (Ecto_sp2_M_contig1234_1731_1) | -
RXN-10914: 3,4-dihydroxyphenylglycol O-methyltransferase | S-adenosyl-L-methionine + 3,4-dihydroxyphenylglycol → 3-methoxy-4-hydroxyphenylglycol + S-adenosyl-L-homocysteine + H+ | cytosol | - | (Ecto_sp2_M_contig5247_11751_1) or (Ecto_sp2_M_contig1234_1731_1) | -
RXN-10916: 3,4-dihydroxymandelate O-methyltransferase | S-adenosyl-L-methionine + 3,4-dihydroxymandelate → vanillylmandelate + S-adenosyl-L-homocysteine + H+ | cytosol | - | (Ecto_sp2_M_contig5247_11751_1) or (Ecto_sp2_M_contig1234_1731_1) | -

Genes: Ecto_sp2_M_contig5247_11751_1, Ecto_sp2_M_contig1234_1731_1